AGORA2 Escherichia coli 2866550: Thiamine metabolism
Organism: Escherichia coli 2866550
15 reactions and 23 genes.

1. 4-amino-5-hydroxymethyl-2-methylpyrimidine synthetase
   5-amino-1-(5-phospho-D-ribosyl)imidazole + H2O -> 4-Amino-5-hydroxymethyl-2-methylpyrimidine + glycolaldehyde + 0.5 O2 + phosphate  (cytosol)
   Genes: EC2866550_RS02180

2. hydroxymethylpyrimidine kinase (ATP), EC 2.7.1.49
   4-Amino-5-hydroxymethyl-2-methylpyrimidine + ATP -> 4-Amino-2-methyl-5-phosphomethylpyrimidine + ADP + H+  (cytosol)
   Genes: EC2866550_RS12430

3. phosphomethylpyrimidine kinase, EC 2.7.4.7
   4-Amino-2-methyl-5-phosphomethylpyrimidine + ATP -> 2-Methyl-4-amino-5-hydroxymethylpyrimidine diphosphate + ADP  (cytosol)
   Genes: 1116029.3.2423_18.peg

4. thiamine-phosphate diphosphorylase, EC 2.5.1.3
   2-Methyl-4-amino-5-hydroxymethylpyrimidine diphosphate + 4-Methyl-5-(2-phosphoethyl)-thiazole + H+ -> Diphosphate + Thiamin monophosphate  (cytosol)
   Genes: EC2866550_RS02185

5. Thiamin Phosphatase, EC 3.1.3.1, 3.1.3.100, 3.1.3.2
   H2O + Thiamin monophosphate -> phosphate + Thiamin  (cytosol)
   Genes: WP_001388000.1

6. thiamine kinase, EC 2.7.1.89
   ATP + Thiamin -> ADP + H+ + Thiamin monophosphate  (cytosol)
   Genes: WP_001116555.1 or EC2866550_RS17285

7. thiamine-phosphate kinase, EC 2.7.4.16
   ATP + Thiamin monophosphate -> ADP + Thiamine diphosphate  (cytosol)
   Genes: WP_000742085.1 or EC2866550_RS20995

8. Thiamine-phosphate diphosphorylase
   2-Methyl-4-amino-5-hydroxymethylpyrimidine diphosphate + 4-Methyl-5-[2-(phosphonooxy)ethyl]-1,3-thiazole-2-carboxylate + 2 H+ <-> CO2 + Diphosphate + Thiamin monophosphate  (cytosol)
   Genes: 1116029.3.4629_5.peg

9. thiaminase, EC 3.5.99.2
   H2O + Thiamin -> 4-Amino-5-hydroxymethyl-2-methylpyrimidine + 4-Methyl-5-(2-hydroxyethyl)-thiazole + H+  (cytosol)
   Genes: EC2866550_RS19810 or WP_000766897.1 or WP_001237070.1

10. hydroxyethylthiazole kinase, EC 2.7.1.50
   4-Methyl-5-(2-hydroxyethyl)-thiazole + ATP -> 4-Methyl-5-(2-phosphoethyl)-thiazole + ADP + H+  (cytosol)
   Genes: WP_001195588.1 or EC2866550_RS12425

11. 4-amino-2-methyl-5-phosphomethylpyrimidine synthetase
   5-amino-1-(5-phospho-D-ribosyl)imidazole + H2O + NAD+ -> 4-Amino-2-methyl-5-phosphomethylpyrimidine + 2 Formate + 3 H+ + NADH  (cytosol)

12. 4-amino-2-methyl-5-phosphomethylpyrimidine synthetase
   5-amino-1-(5-phospho-D-ribosyl)imidazole + S-Adenosyl-L-methionine -> 4-Amino-2-methyl-5-phosphomethylpyrimidine + carbon monoxide + 5-Deoxyadenosine + Formate + 2 H+ + L-methionine  (cytosol)
   Genes: 1116029.3.4630_16.peg

13. tRNA uracil 4-sulfurtransferase
   Adenylyl-[ThiS protein] + S-sulfanylcysteine-[IscS protein] + NADPH <-> AMP + HS-[IscS protein] + NADP+ + Thiocarboxy-[ThiS protein]  (cytosol)
   Genes: 1116029.3.607_21.peg

14. Thiazole synthase
   1-deoxy-D-xylulose 5-phosphate + Iminoglycine + Thiocarboxy-[ThiS protein] <-> 2-[(2R,5Z)-2-Carboxy-4-methylthiazol-5(2H)-ylidene]ethyl phosphate + 2 H2O + H+ + [ThiS protein]  (cytosol)
   Genes: 1116029.3.4626.peg

15. thiazole phosphate synthesis
   ATP + L-cysteine + 1-deoxy-D-xylulose 5-phosphate + L-tyrosine -> 4-Hydroxy-benzyl alcohol + 4-Methyl-5-(2-phosphoethyl)-thiazole + L-alanine + AMP + CO2 + H2O + H+ + Diphosphate  (cytosol)
   Genes: unknown gene and WP_001387955.1 and EC2866550_RS02190 and EC2866550_RS02200 and unknown gene and (WP_001166230.1 or EC2866550_RS02195)